One subsystem of 45851.0 (lanl/friendlyNets), a genome-scale metabolic model of Eshraghiella crossota: 49 reactions and 36 genes.
The model file names no subsystems; reactions are grouped by the subsystem or pathway that their identifiers have in BiGG, VMH, KEGG or MetaCyc, so a group may be only a fragment of its pathway.

reaction | equation | compartment | EC | gene rule | PMID
XTP pyrophosphohydrolase | XTP + H2O -> XMP + PPi + 2 H+ | cytosol | 3.6.1.-, 3.6.1.19, 3.6.1.66 | NQ527_RS10220 [WP_005604794.1] or NQ527_RS02340 [WP_040332200.1] | -
Xanthosine-5'-phosphate:L-glutamine amido-ligase (AMP-forming) | H2O + ATP + L-Glutamine + XMP -> GMP + PPi + AMP + L-Glutamate + 3 H+ | cytosol | 6.3.5.2 | guaA [WP_005604549.1] or guaA [WP_005604549.1] | -
ATP:GMP phosphotransferase | ATP + H+ + GMP <-> ADP + GDP | cytosol | 2.7.4.8 | NQ527_RS00110 [WP_005604709.1] or gmk [WP_005600717.1] | -
IMP:NAD+ oxidoreductase | H2O + NAD + IMP <-> NADH + H+ + XMP | cytosol | 1.1.1.205 | guaB [WP_005603804.1] | -
guanosine-3',5'-bis(diphosphate) 3'-diphosphohydrolase | Guanosine 3',5'-bis(diphosphate) + H2O -> GDP + PPi | cytosol | 3.1.7.2 | NQ527_RS09075 [WP_005602210.1] or NQ527_RS09125 [WP_005602220.1] | -
Inosine 5'-triphosphate pyrophosphohydrolase | ITP + H2O -> PPi + 2 H+ + IMP | cytosol | 3.6.1.-, 3.6.1.19, 3.6.1.8 | NQ527_RS10220 [WP_005604794.1] or NQ527_RS02340 [WP_040332200.1] | -
IMP:L-aspartate ligase (GDP-forming) | GTP + L-Aspartate + IMP -> Phosphate + GDP + 2 H+ + Adenylosuccinate | cytosol | 6.3.4.4 | NQ527_RS09730 [WP_005602431.1] | -
N6-(1,2-dicarboxyethyl)AMP AMP-lyase (fumarate-forming) | Adenylosuccinate <-> Fumarate + AMP | cytosol | 4.3.2.2 | purB [WP_021960402.1] or purB [WP_021960402.1] | -
1-(5'-Phosphoribosyl)-5-amino-4-(N-succinocarboxamide)-imidazole AMP-lyase | SAICAR <-> H+ + Fumarate + AICAR | cytosol | 4.3.2.2 | purB [WP_021960402.1] | -
1-(5'-Phosphoribosyl)-5-amino-4-imidazolecarboxamide:pyrophosphate phosphoribosyltransferase | AICAR + PPi + H+ <-> 5-Amino-4-imidazolecarboxyamide + PRPP | cytosol | 2.4.2.7 | NQ527_RS09080 [WP_021960990.1] | -
IMP:diphosphate phospho-D-ribosyltransferase | PRPP + HYXN -> IMP + PPi + H+ | cytosol | 2.4.2.8 | hpt [WP_005601891.1] | -
IMP 1,2-hydrolase (decyclizing) | H2O + IMP <-> FAICAR | cytosol | 2.1.2.3, 3.5.4.10 | NQ527_RS01395 [WP_005603605.1] | -
10-Formyltetrahydrofolate:5'-phosphoribosyl-5-amino-4-imidazolecarboxamide formyltransferase | 10-Formyltetrahydrofolate + AICAR <-> Tetrahydrofolate + FAICAR | cytosol | 2.1.2.3 | NQ527_RS01390 [WP_005603607.1] | -
10-Formyltetrahydrofolate:5'-phosphoribosylglycinamide formyltransferase | 10-Formyltetrahydrofolate + GAR <-> H+ + Tetrahydrofolate + N-Formyl-GAR | cytosol | 2.1.2.2 | purN [WP_005602139.1] | -
5'-Phosphoribosylformylglycinamide:L-glutamine amido-ligase (ADP-forming) | H2O + ATP + L-Glutamine + N-Formyl-GAR -> ADP + Phosphate + L-Glutamate + H+ + 5'-Phosphoribosylformylglycinamidine | cytosol | 6.3.5.3 | NQ527_RS05200 [WP_005603445.1] and NQ527_RS05200 [WP_005603445.1] | -
2-(Formamido)-N1-(5-phosphoribosyl)acetamidine cyclo-ligase (ADP-forming) | 5'-Phosphoribosylformylglycinamidine + ATP -> AIR + ADP + Phosphate + H+ | cytosol | 6.3.3.1 | purM [WP_005602141.1] | -
AMP:diphosphate phospho-D-ribosyltransferase | PRPP + Adenine -> PPi + AMP + H+ | cytosol | 2.4.2.7, 2.4.2.8 | NQ527_RS09080 [WP_021960990.1] | -
5-phosphoribosylamine:diphosphate phospho-alpha-D-ribosyltransferase (glutamate-amidating) | H2O + L-Glutamine + PRPP -> 5-Phosphoribosylamine + PPi + L-Glutamate + H+ | cytosol | 2.4.2.14 | NQ527_RS04335 [WP_005603843.1] or purF [WP_005602435.1] | -
5-Phospho-D-ribosylamine:glycine ligase (ADP-forming) | ATP + Glycine + 5-Phosphoribosylamine -> ADP + Phosphate + H+ + GAR | cytosol | 6.3.4.13 | purD [WP_005602138.1] | -
GMP:diphosphate 5-phospho-alpha-D-ribosyltransferase | PRPP + Guanine -> PPi + H+ + GMP | cytosol | 2.4.2.22, 2.4.2.7, 2.4.2.8 | hpt [WP_005601891.1] | -
XMP:pyrophosphate phosphoribosyltransferase | PRPP + XAN -> PPi + H+ + XMP | cytosol | 2.4.2.22, 2.4.2.8 | NQ527_RS08020 [WP_005600973.1] | -
ATP:AMP phosphotransferase | ATP + AMP + H+ <-> 2 ADP | cytosol | 2.7.4.3 | NQ527_RS10730 [WP_040331945.1] | -
2'-Deoxyguanosine 5'-triphosphate:oxydized-thioredoxin 2'-oxidoreductase | GTP + trdrd -> H2O + dGTP + trdox | cytosol | 1.17.4.2 | nrdD [WP_005601142.1] | -
dGTP:pyruvate 2-O-phosphotransferase | dGTP + Pyruvate <-> dGDP + Phosphoenolpyruvate + H+ | cytosol | 2.7.1.40 | pyk [WP_040331533.1] or pyk [WP_005603875.1] | -
dATP:pyruvate 2-O-phosphotransferase | Pyruvate + dATP <-> Phosphoenolpyruvate + H+ + dADP | cytosol | 2.7.1.40 | pyk [WP_040331533.1] or pyk [WP_005603875.1] | -
ATP:dAMP phosphotransferase | dAMP + ATP + H+ <-> ADP + dADP | cytosol | 2.7.4.11, 2.7.4.3 | NQ527_RS10730 [WP_040331945.1] | -
ATP:(d)GMP phosphotransferase | dGMP + ATP + H+ <-> ADP + dGDP | cytosol | 2.7.4.12, 2.7.4.8 | gmk [WP_005600717.1] | -
P1,P4-bis(5'-adenosyl)-tetraphosphate adenylohydrolase | AppppA + H2O <-> ATP + AMP + H+ | cytosol | 3.6.1.17, 3.6.1.61 | NQ527_RS07020 [WP_005600639.1] | -
guanosine:phosphate alpha-D-ribosyltransferase | Guanosine + Phosphate <-> Guanine + Ribose 1-phosphate | cytosol | 2.4.2.1, 2.4.2.15 | NQ527_RS08465 [WP_005601131.1] | -
Deoxyguanosine:orthophosphate ribosyltransferase | Deoxyguanosine + Phosphate <-> Guanine + deoxyribose-1-phosphate | cytosol | 2.4.2.1, 2.4.2.4 | NQ527_RS08465 [WP_005601131.1] | -
Deoxyadenosine:orthophosphate ribosyltransferase | Deoxyadenosine + Phosphate <-> Adenine + deoxyribose-1-phosphate | cytosol | 2.4.2.1 | NQ527_RS08465 [WP_005601131.1] | -
Adenosine:phosphate alpha-D-ribosyltransferase | Adenosine + Phosphate <-> Adenine + Ribose 1-phosphate | cytosol | 2.4.2.1 | NQ527_RS08465 [WP_005601131.1] | -
inosine:phosphate alpha-D-ribosyltransferase | Phosphate + Inosine <-> Ribose 1-phosphate + HYXN | cytosol | 2.4.2.1, 2.4.2.15 | NQ527_RS08465 [WP_005601131.1] | -
Deoxyinosine:orthophosphate ribosyltransferase | Deoxyinosine + Phosphate <-> HYXN + deoxyribose-1-phosphate | cytosol | 2.4.2.1, 2.4.2.4 | NQ527_RS08465 [WP_005601131.1] | -
Xanthosine:orthophosphate ribosyltransferase | Xanthosine + Phosphate <-> XAN + Ribose 1-phosphate | cytosol | 2.4.2.-, 2.4.2.1 | NQ527_RS08465 [WP_005601131.1] | -
5-carboxyamino-1-(5-phospho-D-ribosyl)imidazole carboxymutase | 5-phosphoribosyl-5-carboxyaminoimidazole <-> 5'-Phosphoribosyl-4-carboxy-5-aminoimidazole | cytosol | 5.4.99.18 | purE [WP_005602143.1] | -
1-(5-Phosphoribosyl)-5-amino-4-carboxyimidazole:L-aspartate ligase (ADP-forming) | 5'-Phosphoribosyl-4-carboxy-5-aminoimidazole + ATP + L-Aspartate -> SAICAR + ADP + Phosphate + H+ | cytosol | 6.3.2.6 | NQ527_RS09745 [WP_021960401.1] | -
ADPribose ribophosphohydrolase | ADPribose + H2O -> AMP + 2 H+ + ribose-5-phosphate | cytosol | 3.6.1.-, 3.6.1.13, 3.6.1.21 | NQ527_RS06870 [WP_005600575.1] or NQ527_RS07215 [WP_005600708.1] | -
GTP:pyruvate 2-O-phosphotransferase | Pyruvate + GTP -> GDP + Phosphoenolpyruvate + H+ | cytosol | 2.7.1.40 | pyk [WP_040331533.1] or pyk [WP_005603875.1] | -
ATP:GTP 3'-diphosphotransferase | ATP + GTP -> Guanosine 5'-triphosphate,3'-diphosphate + AMP + 2 H+ | cytosol | 2.7.6.5 | NQ527_RS07445 [WP_005600789.1] or NQ527_RS05110 [WP_005603469.1] or NQ527_RS09075 [WP_005602210.1] | -
GTP phosphohydrolase (vesicle-releasing) | H2O + GTP -> Phosphate + GDP + H+ | cytosol | 3.6.1.15, 3.6.1.5, 3.6.5.1 | rsgA [WP_005601087.1] | -
2'-Deoxyguanosine 5'-diphosphate:oxidized-thioredoxin 2'-oxidoreductase | GDP + trdrd -> H2O + dGDP + trdox | cytosol | 1.17.4.1 | trxA [WP_005602782.1] | -
ATP:carbamate phosphotransferase | ATP + CO2 + NH3 <-> ADP + 2 H+ + Carbamoylphosphate | cytosol | 2.7.2.2 | arcC [WP_040332044.1] | -
2'-Deoxyinosine-5'-triphosphate pyrophosphohydrolase | dITP + H2O -> dIMP + PPi + 2 H+ | cytosol | 3.6.1.-, 3.6.1.19 | NQ527_RS10220 [WP_005604794.1] or NQ527_RS02340 [WP_040332200.1] | -
Deoxyadenosine aminohydrolase | H2O + H+ + Deoxyadenosine -> NH3 + Deoxyinosine | cytosol | 3.5.4.4 | add [WP_005604388.1] | -
Adenosine aminohydrolase | H2O + H+ + Adenosine -> NH3 + Inosine | cytosol | 3.5.4.4 | add [WP_005604388.1] | -
2'-Deoxyadenosine 5'-triphosphate:oxydized-thioredoxin 2'-oxidoreductase | ATP + trdrd -> H2O + dATP + trdox | cytosol | 1.17.4.2 | nrdD [WP_005601142.1] | -
rxn04457 | 5-Hydroxy-2-oxo-4-ureido-2,5-dihydro-1H-imidazole-5-carboxylate -> (R)-Allantoin + CO2 | cytosol | - | - | -
ATP:GDP phosphotransferase | ATP + GDP -> ADP + GTP | cytosol | 2.7.4.6 | - | -

Genes: hpt, NQ527_RS08465, purB, NQ527_RS09080, NQ527_RS10220, NQ527_RS02340, NQ527_RS09075, NQ527_RS09125, NQ527_RS10730, pyk, guaA, nrdD, NQ527_RS04335, purF, NQ527_RS09730, gmk, NQ527_RS07020, NQ527_RS09745, NQ527_RS08020, NQ527_RS01395, purE, NQ527_RS06870, NQ527_RS07215, purD, NQ527_RS07445, NQ527_RS05110, purM, NQ527_RS01390, guaB, rsgA, NQ527_RS05200, trxA, arcC, purN, add, NQ527_RS00110

Subsystem: Purine metabolism